One subsystem of AGORA2 Staphylococcus aureus subsp aureus ECT R 2, a genome-scale metabolic model of Staphylococcus aureus subsp aureus ECT R 2, version 2.01: 12 reactions and 9 genes.

- 5-amino-1-(5-phospho-D-ribosyl)imidazole + Water -> 4-Amino-5-hydroxymethyl-2-methylpyrimidine + glycolaldehyde + 0.5 O2 + hydrogenphosphate in the cytosol. 4-amino-5-hydroxymethyl-2-methylpyrimidine synthetase, no gene assigned.
- 4-Amino-5-hydroxymethyl-2-methylpyrimidine + ATP -> 4-Amino-2-methyl-5-phosphomethylpyrimidine + ADP + proton in the cytosol. hydroxymethylpyrimidine kinase (ATP) (EC 2.7.1.49), encoded by ECTR2_RS10395.
- 4-Amino-2-methyl-5-phosphomethylpyrimidine + ATP -> 2-Methyl-4-amino-5-hydroxymethylpyrimidine diphosphate + ADP in the cytosol. phosphomethylpyrimidine kinase (EC 2.7.4.7), encoded by 889933.4.1883_18.peg.
- 2-Methyl-4-amino-5-hydroxymethylpyrimidine diphosphate + 4-Methyl-5-(2-phosphoethyl)-thiazole + proton -> Diphosphate + Thiamin monophosphate in the cytosol. thiamine-phosphate diphosphorylase (EC 2.5.1.3), encoded by ECTR2_RS10385.
- Water + Thiamin monophosphate -> hydrogenphosphate + Thiamin in the cytosol. Thiamin Phosphatase (EC 3.1.3.1, 3.1.3.100, 3.1.3.2), no gene assigned.
- ATP + Thiamin -> AMP + proton + Thiamine diphosphate in the cytosol. Thiamin Pyrophosphokinase (Ec 2.7.6.2), encoded by ECTR2_RS05700.
- Water + Thiamin -> 4-Amino-5-hydroxymethyl-2-methylpyrimidine + 4-Methyl-5-(2-hydroxyethyl)-thiazole + proton in the cytosol. thiaminase (EC 3.5.99.2), encoded by ECTR2_RS10400.
- 4-Methyl-5-(2-hydroxyethyl)-thiazole + ATP -> 4-Methyl-5-(2-phosphoethyl)-thiazole + ADP + proton in the cytosol. hydroxyethylthiazole kinase (EC 2.7.1.50), encoded by ECTR2_RS10390.
- 2-Methyl-4-amino-5-hydroxymethylpyrimidine diphosphate + 4-Methyl-5-[2-(phosphonooxy)ethyl]-1,3-thiazole-2-carboxylate + 2 proton <-> Carbon dioxide + Diphosphate + Thiamin monophosphate in the cytosol. Thiamine-phosphate diphosphorylase, encoded by 889933.4.1881_5.peg.
- 5-amino-1-(5-phospho-D-ribosyl)imidazole + Water + Nicotinamide adenine dinucleotide -> 4-Amino-2-methyl-5-phosphomethylpyrimidine + 2 Formate + 3 proton + Nicotinamide adenine dinucleotide - reduced in the cytosol. 4-amino-2-methyl-5-phosphomethylpyrimidine synthetase, no gene assigned.
- Adenylyl-[ThiS protein] + S-sulfanylcysteine-[IscS protein] + Nicotinamide adenine dinucleotide phosphate - reduced <-> AMP + HS-[IscS protein] + Nicotinamide adenine dinucleotide phosphate + Thiocarboxy-[ThiS protein] in the cytosol. tRNA uracil 4-sulfurtransferase, encoded by 889933.4.1534_21.peg.
- ATP + L-cysteine + 1-deoxy-D-xylulose 5-phosphate + L-tyrosine -> 4-Hydroxy-benzyl alcohol + 4-Methyl-5-(2-phosphoethyl)-thiazole + L-alanine + AMP + Carbon dioxide + Water + proton + Diphosphate in the cytosol. thiazole phosphate synthesis, encoded by unknown genes and ECTR2_RS07810.

Subsystem: Thiamine metabolism